One subsystem of AGORA2 Clostridium acetobutylicum DSM 1731, a genome-scale metabolic model of Clostridium acetobutylicum DSM 1731, version 2.01: 18 reactions and 20 genes.

reaction | equation | compartment | EC | gene rule | PMID
alcohol dehydrogenase (glycerol) | D-Glyceraldehyde + proton + Nicotinamide adenine dinucleotide - reduced <=> Glycerol + Nicotinamide adenine dinucleotide | cytosol | 1.1.1.1 | SMB_RS19470 or adhE [SMB_RS19985] or adhE [SMB_RS19350] | -
alcohol dehydrogenase (butanol) | butanol + Nicotinamide adenine dinucleotide <=> Butanal + proton + Nicotinamide adenine dinucleotide - reduced | cytosol | 1.1.1.- | (SMB_RS17375 or SMB_RS16905 or bdhB [SMB_RS16900]) and unknown gene | -
Hydroxyacylglutathione Hydrolase | Water + (R)-S-lactoylglutathionate(1-) => Reduced glutathione + proton + D-lactate | cytosol | 3.1.2.6 | SMB_RS11615 | -
D-Lactate dehydrogenase irreversible | 2 Ferricytochrome c + D-lactate => 2 Ferrocytochrome C + 2 proton + Pyruvate | cytosol | 1.1.2.4, 1.1.2.5 | SMB_RS13820 or SMB_RS07985 | -
D-Lactate Dehydrogenase | D-lactate + Nicotinamide adenine dinucleotide <=> proton + Nicotinamide adenine dinucleotide - reduced + Pyruvate | cytosol | 1.1.1.28 | SMB_RS07985 or SMB_RS13820 | -
pyruvate formate lyase | Coenzyme A + Pyruvate => Acetyl-CoA + Formate | cytosol | 2.3.1.54 | pflB [SMB_RS05160] or pflA [SMB_RS05165] | -
acetaldehyde dehydrogenase (acetylating) | Acetaldehyde + Coenzyme A + Nicotinamide adenine dinucleotide <=> Acetyl-CoA + proton + Nicotinamide adenine dinucleotide - reduced | cytosol | 1.2.1.10 | adhE [SMB_RS19985] or adhE [SMB_RS19350] | -
Acetyl-CoA:carbon-dioxide ligase (ADP-forming) | Acetyl-CoA + Carboxybiotin-carboxyl-carrier protein => Holocarboxylase (biotin covalent bound to Lys residue of apoC) + Malonyl-CoA | cytosol | 6.4.1.2 | accD [SMB_RS18270] and SMB_RS18265 | -
Pyruvate-flavodoxin oxidoreductase (EC 1.2.7.-) | Acetyl-CoA + Carbon dioxide + Reduced ferredoxin <=> Coenzyme A + Oxidized ferredoxin + proton + Pyruvate | cytosol | 1.2.7.1 | nifJ [SMB_RS11405] or nifJ [SMB_RS12765] | -
pyruvate decarboxylase | proton + Pyruvate => Acetaldehyde + Carbon dioxide | cytosol | 4.1.1.1 | SMB_RS19300 | -
phosphotransacetylase | Acetyl-CoA + hydrogenphosphate <=> Acetyl phosphate + Coenzyme A | cytosol | 2.3.1.8 | pta [SMB_RS08970] | -
acetate kinase | Acetate + ATP <=> Acetyl phosphate + ADP | cytosol | 2.7.2.1 | SMB_RS08975 | -
acylphosphatase (2) | Acetyl phosphate + Water => Acetate + proton + hydrogenphosphate | cytosol | 3.6.1.7 | SMB_RS14500 | -
D-lactate dehydrogenase | D-lactate + Ubiquinone-8 => Pyruvate + Ubiquinol-8 | cytosol | 1.1.2.4 | SMB_RS13820 or SMB_RS07985 | -
L-Lactate dehydrogenase, irreversible | 2 Ferricytochrome c + L-lactate => 2 Ferrocytochrome C + 2 proton + Pyruvate | cytosol | - | SMB_RS18190 or SMB_RS01465 | -
L-Lactate dehydrogenase (ubiquinone) | L-lactate + Ubiquinone-8 => Pyruvate + Ubiquinol-8 | cytosol | 1.1.2.3 | SMB_RS01465 or SMB_RS18190 | -
L-Lactate dehydrogenase (menaquinone) | L-lactate + Menaquinone 8 => Menaquinol 8 + Pyruvate | cytosol | 1.1.2.3 | SMB_RS01465 or SMB_RS18190 | -
Methylglyoxal Synthase | Dihydroxyacetone phosphate => methylglyoxal + hydrogenphosphate | cytosol | 4.2.3.3 | SMB_RS08290 | -

Subsystem: Pyruvate metabolism